Phenylalanine metabolism in Bradyrhizobium oligotrophicum S58
Subsystem of Path2Models BMID000000142600, a genome-scale metabolic model of Bradyrhizobium oligotrophicum S58. It holds 21 reactions and 44 genes.
The model assigns no subsystems; reactions are grouped by the KEGG pathway of their KEGG reaction, so a group may be only a fragment of its pathway. Arrows are two-way because the pipeline did not curate directions.

1. L-Phenylalanine:2-oxoglutarate aminotransferase, EC 2.6.1.1, 2.6.1.24, 2.6.1.42, 2.6.1.5, 2.6.1.57, 2.6.1.58, 2.6.1.60, 2.6.1.7, 2.6.1.9
   2-oxoglutarate + L-phenylalanine ⇌ keto-phenylpyruvate + L-glutamate  (intracellular)
   Genes: S58_RS17840 [S58_36510] or hisC [S58_11600] or S58_RS14405 [S58_29380] or hisC [S58_68110] or S58_RS30090 [S58_61440]
   KEGG R00694

2. Phenylpyruvate:oxygen oxidoreductase (hydroxylating,decarboxylating), EC 1.13.11.27
   CO(2) + (2-hydroxyphenyl)acetate ⇌ keto-phenylpyruvate + dioxygen  (intracellular)
   Genes: hppD [S58_05320] or S58_RS09890 [S58_20150]
   KEGG R01372

3. (2E)-3-(3-hydroxyphenyl)prop-2-enoate,NADH:oxygen oxidoreductase (2-hydroxylating), EC 1.14.13.127
   H(+) + NADH(2-) + 3-coumarate + dioxygen ⇌ 2,3-dihydroxy-trans-cinnamate + H2O + NAD(+)  (intracellular)
   Genes: S58_RS02605 [S58_05250] or mhpA [S58_25650] or mhpA [S58_55830] or mhpA [S58_62180] or S58_RS31630 [S58_64590]
   KEGG R06787

4. Phenylethylalcohol:NAD+ oxidoreductase, EC 1.1.1.1, 1.1.1.90
   H(+) + NADH(2-) + phenylacetaldehyde ⇌ 2-phenylethanol + NAD(+)  (intracellular)
   Genes: S58_RS10485 [S58_21380]
   KEGG R02611

5. 3-(3-hydroxyphenyl)propanoate,NADH:oxygen oxidoreductase (2-hydroxylating), EC 1.14.13.127
   H2O + NAD(+) + 3-(2,3-dihydroxyphenyl)propanoate ⇌ H(+) + NADH(2-) + 3-(3-hydroxyphenyl)propanoate + dioxygen  (intracellular)
   Genes: S58_RS02605 [S58_05250] or mhpA [S58_25650] or mhpA [S58_55830] or mhpA [S58_62180] or S58_RS31630 [S58_64590]
   KEGG R06786

6. (S)-3-hydroxyacyl-CoA:NAD+ oxidoreductase, EC 1.1.1.157, 1.1.1.35
   H(+) + NADH(2-) + 3-oxoadipyl-CoA(5-) ⇌ 3-hydroxyadipyl-CoA + NAD(+)  (intracellular)
   Genes: S58_RS05565 [S58_11220] or S58_RS19820 [S58_40510] or S58_RS25890 [S58_52820] or S58_RS03610 [S58_07300] or S58_RS10435 [S58_21280]
   KEGG R06941

7. (3S)-3-hydroxyacyl-CoA hydro-lyase, EC 4.2.1.17
   H2O + 2,3-didehydroadipoyl-CoA ⇌ 3-hydroxyadipyl-CoA  (intracellular)
   Genes: S58_RS21920 [S58_44810] or S58_RS24265 [S58_49540] or S58_RS03610 [S58_07300] or S58_RS10435 [S58_21280]
   KEGG R06942

8. L-phenylalanine:NAD+ oxidoreductase (deaminating), EC 1.4.1.20, 1.4.1.9
   H2O + NAD(+) + L-phenylalanine ⇌ H(+) + NADH(2-) + NH4(+) + keto-phenylpyruvate  (intracellular)
   Genes: hisC [S58_11600] or S58_RS14405 [S58_29380] or S58_RS17840 [S58_36510] or S58_RS30090 [S58_61440] or hisC [S58_68110]
   KEGG R00688

9. Phenethylamine:oxygen oxidoreductase (deaminating), EC 1.4.3.21, 1.4.3.22, 1.4.3.4, 1.4.3.6
   H2O + dioxygen + phenylethylamine ⇌ NH4(+) + hydrogen peroxide + phenylacetaldehyde  (intracellular)
   Genes: S58_RS01365 [S58_02720] or S58_RS27975 [S58_57110]
   KEGG R02613

10. D-phenylalanine:acceptor oxidoreductase (deaminating), EC 1.4.99.1
   H2O + D-phenylalanine zwitterion + an oxidized electron acceptor ⇌ NH4(+) + keto-phenylpyruvate + AH2  (intracellular)
   Genes: S58_RS15505 [S58_31640] or S58_RS17810 [S58_36450]
   KEGG R01374

11. 2-phenylacetamide amidohydrolase, EC 3.5.1.4
   H(+) + H2O + 2-phenylacetamide ⇌ H(+) + NH4(+) + phenylacetate  (intracellular)
   Genes: S58_RS08955 [S58_18290] or S58_RS17455 [S58_35670] or S58_RS24895 [S58_50800] or S58_RS28300 [S58_57790] or S58_RS32840 [S58_67020]
   KEGG R02540

12. L-Phenylalanine:oxygen oxidoreductase (deaminating), EC 1.4.3.2
   H2O + dioxygen + L-phenylalanine ⇌ NH4(+) + keto-phenylpyruvate + hydrogen peroxide  (intracellular)
   Genes: hisC [S58_11600] or S58_RS14405 [S58_29380] or S58_RS17840 [S58_36510] or S58_RS30090 [S58_61440] or hisC [S58_68110]
   KEGG R00689

13. D-Phenylalanine:2-oxoglutarate aminotransferase, EC 2.6.1.21
   2-oxoglutarate + D-phenylalanine zwitterion ⇌ keto-phenylpyruvate + D-glutamate  (intracellular)
   Genes: S58_RS31025 [S58_63360]
   KEGG R01582

14. L-phenylalanine:pyruvate aminotransferase, EC 2.6.1.58
   pyruvate + L-phenylalanine ⇌ keto-phenylpyruvate + L-alanine zwitterion  (intracellular)
   Genes: hisC [S58_11600] or S58_RS14405 [S58_29380] or S58_RS17840 [S58_36510] or S58_RS30090 [S58_61440] or hisC [S58_68110]
   KEGG R00692

15. Phenylacetate:CoA ligase, EC 6.2.1.-, 6.2.1.30
   diphosphate(3-) + AMP + phenylacetyl-CoA(4-) ⇌ CoA + ATP + phenylacetate  (intracellular)
   Genes: S58_RS11915 [S58_24290] or paaK [S58_50870] or S58_RS38260 [S58_72470]
   KEGG R02539

16. L-Phenylalanine:oxygen 2-oxidoreductase (decarboxylating), EC 1.11.1.21, 1.11.1.7
   dioxygen + L-phenylalanine ⇌ CO(2) + 2-phenylacetamide  (intracellular)
   Genes: katG [S58_58720]
   KEGG R00698

17. phenylacetyl-CoA:oxygen oxidoreductase (1,2-epoxidizing), EC 1.14.13.149
   H2O + 2-(1,2-epoxy-1,2-dihydrophenyl)acetyl-CoA + NADP(+) ⇌ H(+) + dioxygen + phenylacetyl-CoA(4-) + NADPH  (intracellular)
   Genes: paaE [S58_50880] or paaD [S58_50890] or paaC [S58_50900] or paaB [S58_50910] or paaA [S58_50920]
   KEGG R09838

18. N-Benzoylglycine amidohydrolase, EC 3.5.1.32
   benzoate + glycine ⇌ N-benzoylglycine + H2O  (intracellular)
   Genes: S58_RS15805 [S58_32260] or S58_RS22995 [S58_46970] or S58_RS23465 [S58_47910] or S58_RS24370 [S58_49770] or S58_RS27455 [S58_56050]
   KEGG R01424

19. 2-(1,2-epoxy-1,2-dihydrophenyl)acetyl-CoA isomerase, EC 5.3.3.18
   oxepin-CoA ⇌ 2-(1,2-epoxy-1,2-dihydrophenyl)acetyl-CoA  (intracellular)
   Genes: S58_RS24695 [S58_50410] or S58_RS34285 [S58_69930]
   KEGG R09837

20. R09839
   CoA + 3-oxo-5,6-dehydrosuberyl-CoA ⇌ acetyl-CoA(4-) + 2,3-didehydroadipoyl-CoA  (intracellular)
   Genes: S58_RS24695 [S58_50410] or S58_RS34285 [S58_69930]
   KEGG R09839

21. Succinyl-CoA:acetyl-CoA C-acyltransferase, EC 2.3.1.-, 2.3.1.16, 2.3.1.174
   CoA + 3-oxoadipyl-CoA(5-) ⇌ acetyl-CoA(4-) + succinyl-CoA(5-)  (intracellular)
   Genes: pcaF [S58_71060]
   KEGG R00829

Genes: S58_RS11915, paaK, S58_RS38260, S58_RS02605, mhpA, S58_RS31630, S58_RS01365, S58_RS27975, hppD, S58_RS09890, S58_RS17840, hisC, S58_RS14405, S58_RS30090, S58_RS31025, S58_RS15505, S58_RS17810, S58_RS10485, S58_RS08955, S58_RS17455, S58_RS24895, S58_RS28300, S58_RS32840, S58_RS15805, S58_RS22995, S58_RS23465, S58_RS24370, S58_RS27455, katG, paaE, paaD, paaC, paaB, paaA, S58_RS24695, S58_RS34285, S58_RS21920, S58_RS24265, S58_RS03610, S58_RS10435, S58_RS05565, S58_RS19820, S58_RS25890, pcaF